2702.330 (emmamglass/Gardnerella_Pangenome): Glycolysis / Gluconeogenesis
Organism: Gardnerella vaginalis
20 reactions and 30 genes.
The model file names no subsystems; reactions are grouped by the subsystem or pathway that their identifiers have in BiGG, VMH, KEGG or MetaCyc, so a group may be only a fragment of its pathway.
Identifiers like gvg:HMPREF0421_20719 are KEGG genes, often of other species, which seem to stand in for this genome's matching genes.

- L-Lactate + NAD ⇌ Pyruvate + NADH + H+ in the cytosol. (S)-Lactate:NAD+ oxidoreductase (EC 1.1.1.27), encoded by gvg:HMPREF0421_20719 or gvg:HMPREF0421_20527.
- Pyruvate + TPP + H+ → CO2 + 2-Hydroxyethyl-ThPP in the cytosol. pyruvate dehydrogenase E1 component alpha subunit (EC 1.2.4.1, 2.2.1.6, 4.1.1.1), encoded by gvg:HMPREF0421_20896.
- ADP + Phosphoenolpyruvate + H+ ⇌ ATP + Pyruvate in the cytosol. ATP:pyruvate 2-O-phosphotransferase (EC 2.7.1.40), encoded by gvg:HMPREF0421_20976.
- 3-Phosphoglycerate ⇌ 2-Phospho-D-glycerate in the cytosol. 2-Phospho-D-glycerate 2,3-phosphomutase (EC 5.4.2.1, 5.4.2.11, 5.4.2.12), encoded by gvg:HMPREF0421_20538 or mib:UY43_C0001G0586 or ccz:CCALI_02366 or bcho:BcFMB_06125 or bths:CNY62_11350.
- 2-Phospho-D-glycerate ⇌ H2O + Phosphoenolpyruvate in the cytosol. 14-3-2-protein (EC 4.2.1.11), encoded by gvg:HMPREF0421_20718.
- Glucose-1-phosphate ⇌ D-glucose-6-phosphate in the cytosol. Phosphoglucomutase (EC 5.4.2.2, 5.4.2.5), encoded by stur:STURON_00823 or gvh:HMPREF9231_1168.
- D-glucose-6-phosphate ⇌ beta-D-Glucose 6-phosphate in the cytosol. Glucose-6-Phosphate Isomerase (EC 5.1.3.15, 5.3.1.9), encoded by gvh:HMPREF9231_0314 or vei:Veis_4222.
- beta-D-Glucose + ATP ⇌ beta-D-Glucose 6-phosphate + ADP + H+ in the cytosol. Glucokinase (EC 2.7.1.1, 2.7.1.2), encoded by pmo:Pmob_0855 or gvh:HMPREF9231_0053 or cazo:G3A45_06055 or gvg:HMPREF0421_20897 or art:Arth_0580.
- beta-D-Glucose 6-phosphate ⇌ D-fructose-6-phosphate in the cytosol. Glucose-6-Phosphate Isomerase (EC 5.3.1.9), encoded by gvh:HMPREF9231_0314 or vei:Veis_4222.
- ATP + 3-Phosphoglycerate ⇌ 1,3-Bisphospho-D-glycerate + ADP in the cytosol. 3-PGK (EC 2.7.2.3), encoded by gvg:HMPREF0421_20767 or dsd:GD606_04755.
- NAD + Phosphate + Glyceraldehyde3-phosphate ⇌ NADH + H+ + 1,3-Bisphospho-D-glycerate in the cytosol. 3-phosphoglyceraldehyde dehydrogenase (EC 1.2.1.12, 1.2.1.59), encoded by gvg:HMPREF0421_21168.
- D-Glucose ⇌ beta-D-Glucose in the cytosol. Aldose 1-epimerase (EC 5.1.3.3), encoded by gvg:HMPREF0421_21170.
- beta-D-Glucose → beta-D-Glucose 6-phosphate in the cytosol. Polyphosphate:D-glucose 6-phosphotransferase (EC 2.7.1.63), encoded by gvg:HMPREF0421_20797.
- 1,6-di-O-phosphonato-beta-D-fructofuranose ⇌ Glycerone-phosphate + Glyceraldehyde3-phosphate in the cytosol. 1,6-Diphosphofructose aldolase (EC 4.1.2.13), encoded by gvg:HMPREF0421_20056.
- Glyceraldehyde3-phosphate ⇌ Glycerone-phosphate in the cytosol. Triosephosphate Isomerase (EC 5.3.1.1), encoded by gvg:HMPREF0421_20768 or tgy:X802_05030.
- Ethanol + NAD ⇌ NADH + H+ + Acetaldehyde in the cytosol. ALCOHOL-DEHYDROG-RXN (EC 1.1.1.1, 1.1.1.71), encoded by gvg:HMPREF0421_20841 or gvg:HMPREF0421_21285.
- H2O + Glucose-1-phosphate → Phosphate + ALPHA-D-GLUCOSE in the cytosol. Alpha-D-Glucose-1-Phosphate Phosphohydrolase (EC 3.1.3.10), encoded by gvh:HMPREF9231_1023.
- ATP + ALPHA-D-GLUCOSE ⇌ ADP + H+ + 6-O-phosphonato-alpha-D-glucopyranose in the cytosol. ATP:alpha-D-glucose 6-phosphotransferase (EC 2.7.1.1, 2.7.1.2), encoded by pmo:Pmob_0855 or gvh:HMPREF9231_0053 or cazo:G3A45_06055 or gvg:HMPREF0421_20897 or art:Arth_0580.
- 6-O-phosphonato-alpha-D-glucopyranose ⇌ 6-O-phosphonato-beta-D-fructofuranose in the cytosol. RXN-6182 (EC 5.3.1.9), encoded by gvh:HMPREF9231_0314 or vei:Veis_4222.
- ALPHA-D-GLUCOSE → 6-O-phosphonato-alpha-D-glucopyranose in the cytosol. Polyphosphate:D-glucose 6-phosphotransferase (EC 2.7.1.63), encoded by gvg:HMPREF0421_20797.

Genes: pmo:Pmob_0855, gvh:HMPREF9231_0053, cazo:G3A45_06055, gvg:HMPREF0421_20897, art:Arth_0580, gvg:HMPREF0421_20719, gvg:HMPREF0421_20527, gvg:HMPREF0421_20538, mib:UY43_C0001G0586, ccz:CCALI_02366, bcho:BcFMB_06125, bths:CNY62_11350, stur:STURON_00823, gvh:HMPREF9231_1168, gvg:HMPREF0421_20767, dsd:GD606_04755, gvg:HMPREF0421_21168, gvg:HMPREF0421_20797, gvg:HMPREF0421_21170, gvg:HMPREF0421_20056, gvh:HMPREF9231_0314, vei:Veis_4222, gvg:HMPREF0421_20841, gvg:HMPREF0421_21285, gvg:HMPREF0421_20896, gvg:HMPREF0421_20768, tgy:X802_05030, gvg:HMPREF0421_20976, gvg:HMPREF0421_20718, gvh:HMPREF9231_1023